One subsystem of target_model_Cluster23_nrps_ladderane (kaist-sbml/gem), a genome-scale metabolic model of an organism or community that the file does not name: 7 reactions and 19 genes.

reaction | equation | compartment | EC | gene rule | PMID
rxn07679 | H2O + trans-2-Enoyl-OPC8-CoA <-> 3-Hydroxy-OPC8-CoA | cytoplasm | - | SVEN_RS28785 or SVEN_RS02310 or SVEN_RS27670 or SVEN_RS15340 or SVEN_RS08145 or SVEN_RS01330 or SVEN_RS00115 | -
rxn07685 | CoA + 3-Oxo-OPC6-CoA <-> OPC4-CoA + Acetyl-CoA | cytoplasm | - | SVEN_RS09860 | -
rxn07689 | CoA + 3-Oxo-OPC4-CoA <-> (+)-7-Isojasmonic + Acetyl-CoA | cytoplasm | - | SVEN_RS09860 | -
rxn07681 | CoA + 3-Oxo-OPC8-CoA <-> Acetyl-CoA + OPC6-CoA | cytoplasm | - | SVEN_RS09860 | -
rxn07649 | H2O + phosphatidylcholine <-> alpha-linolenate + 1-Acyl-sn-glycero-3-phosphocholine | cytoplasm | - | SVEN_RS05130 or SVEN_RS31995 or SVEN_RS14460 or SVEN_RS04870 or SVEN_RS00365 or SVEN_RS32785 or SVEN_RS04125 or SVEN_RS13990 or SVEN_RS10865 or SVEN_RS20630 or SVEN_RS32725 | -
rxn07683 | trans-2-Enoyl-OPC6-CoA + H2O <-> 3-Hydroxy-OPC6-CoA | cytoplasm | - | SVEN_RS28785 or SVEN_RS02310 or SVEN_RS27670 or SVEN_RS15340 or SVEN_RS08145 or SVEN_RS01330 or SVEN_RS00115 | -
rxn07687 | H2O + trans-2-Enoyl-OPC4-CoA <-> 3-Hydroxy-OPC4-CoA | cytoplasm | - | SVEN_RS28785 or SVEN_RS02310 or SVEN_RS27670 or SVEN_RS15340 or SVEN_RS08145 or SVEN_RS01330 or SVEN_RS00115 | -

Genes: SVEN_RS28785, SVEN_RS02310, SVEN_RS27670, SVEN_RS15340, SVEN_RS08145, SVEN_RS01330, SVEN_RS00115, SVEN_RS09860, SVEN_RS05130, SVEN_RS31995, SVEN_RS14460, SVEN_RS04870, SVEN_RS00365, SVEN_RS32785, SVEN_RS04125, SVEN_RS13990, SVEN_RS10865, SVEN_RS20630, SVEN_RS32725

Subsystem: alpha-Linolenic acid metabolism